A KEGG organism pathway
Organism: Curtobacterium sp. TXMA1 (Prokaryotes > Bacteria > Actinomycetota > Curtobacterium)
The steps and any description are KEGG's general ones. This genome's genes are matched to them by orthology.
Only part of this genome's gene assignments is listed here.

[Reactions]
L-Selenocystathionine => Selenohomocysteine. L-Selenocystathionine + H2O <=> Selenohomocysteine + Ammonia + Pyruvate (R04941, EC 4.4.1.13). Catalysed by cysteine-S-conjugate beta-lyase: LCG91_14525.
L-Selenomethionine => Selenomethionyl-tRNA(Met). ATP + L-Selenomethionine + tRNA(Met) <=> AMP + Diphosphate + Selenomethionyl-tRNA(Met) (R04773, EC 6.1.1.10). Catalysed by methionyl-tRNA synthetase: metG (LCG91_12830).
Selenate => Selenite. Selenite + H2O + Ferricytochrome c <=> Selenate + Ferrocytochrome c (R07229, EC 1.97.1.9). Catalysed by putative selenate reductase molybdopterin-binding subunit: LCG91_12190.
Selenite => Hydrogen selenide. Hydrogen selenide + 3 NADP+ + 3 H2O <=> Selenite + 3 NADPH + 5 H+ (R03596, EC 1.8.1.9). Catalysed by thioredoxin reductase (NADPH): trxB (LCG91_16315).
Methylselenic acid => Methaneselenol. 2 NADPH + 2 H+ + Methylselenic acid <=> 2 NADP+ + 2 H2O + Methaneselenol (R09372, EC 1.8.1.9). Catalysed by thioredoxin reductase (NADPH): trxB.

This pathway is Selenocompound metabolism - Curtobacterium sp. TXMA1.
KEGG pathway curt00450
Class: Metabolism > Metabolism of other amino acids
